# Cardiolipin Biosynthesis CL(i-14:0/18:0/i-24:0/a-25:0) (PW242087)

Organism: Homo sapiens
Category: Metabolic

## Description
Cardiolipin (CL) is an important component of the inner mitochondrial membrane where it constitutes about 20% of the total lipid composition. It is essential for the optimal function of numerous enzymes that are involved in mitochondrial energy metabolism (Wikipedia). Cardiolipin biosynthesis occurs mainly in the mitochondria, but there also exists an alternative synthesis route for CDP-diacylglycerol that takes place in the endoplasmic reticulum. This second route may supplement this pathway. All membrane-localized enzymes are coloured dark green in the image. First, dihydroxyacetone phosphate (or glycerone phosphate) from glycolysis is used by the cytosolic enzyme glycerol-3-phosphate dehydrogenase [NAD(+)] to synthesize sn-glycerol 3-phosphate. Second, the mitochondrial outer membrane enzyme glycerol-3-phosphate acyltransferase esterifies an acyl-group to the sn-1 position of sn-glycerol 3-phosphate to form 1-acyl-sn-glycerol 3-phosphate (lysophosphatidic acid or LPA). Third, the enzyme 1-acyl-sn-glycerol-3-phosphate acyltransferase converts LPA into phosphatidic acid (PA or 1,2-diacyl-sn-glycerol 3-phosphate) by esterifying an acyl-group to the sn-2 position of the glycerol backbone. PA is then transferred to the inner mitochondrial membrane to continue cardiolipin synthesis. Fourth, magnesium-dependent phosphatidate cytidylyltransferase catalyzes the conversion of PA into CDP-diacylglycerol. Fifth, CDP-diacylglycerol--glycerol-3-phosphate 3-phosphatidyltransferase synthesizes phosphatidylglycerophosphate (PGP). Sixth, phosphatidylglycerophosphatase and protein-tyrosine phosphatase dephosphorylates PGP to form phosphatidylglycerol (PG). Last, cardiolipin synthase catalyzes the synthesis of cardiolipin by transferring a phosphatidyl group from a second CDP-diacylglycerol to PG. It requires a divalent metal cation cofactor.

## Reactions among these elements
1. Dihydroxyacetone phosphate + NADH => Glycerol 3-phosphate + NAD; catalysed by Glycerol-3-phosphate dehydrogenase [NAD(+)], cytoplasmic (GPD1)
2. Isotetradecanoyl-CoA + Glycerol 3-phosphate => Coenzyme A + LysoPA(i-14:0/0:0); catalysed by Glycerol-3-phosphate acyltransferase (GPAM)

## Proteins
Glycerol-3-phosphate dehydrogenase [NAD(+)], cytoplasmic (GPD1, P21695); 1-Acyl-sn-glycerol-3-phosphate acyltransferase epsilon (AGPAT5, Q9NUQ2); Phosphatidate cytidylyltransferase 2 (CDS2, O95674); CDP-diacylglycerol--glycerol-3-phosphate 3-phosphatidyltransferase, mitochondrial (PGS1, Q32NB8); Phosphatidylglycerophosphatase and protein-tyrosine phosphatase 1 (PTPMT1, Q8WUK0); Cardiolipin synthase (CRLS1, Q9UJA2); Glycerol-3-phosphate acyltransferase

## Genes in the diagram
GPAM

## Metabolites
CDP-DG(i-24:0/a-25:0); Coenzyme A; Cytidine monophosphate; Cytidine triphosphate; Dihydroxyacetone phosphate; Glycerol 3-phosphate; Hydrogen Ion; Isotetradecanoyl-CoA; LysoPA(i-14:0/0:0); NAD; NADH; PG(16:0/16:0); Phosphate; Pyrophosphate; Stearoyl-CoA; Water

## References
PMID 16678169, PMID 21173190, PMID 22409430, PMID 16460752